Gut microbiome atlas model msp_0618: Ascorbate and aldarate metabolism
Organism: Turicimonas muris (metagenomic species pangenome msp_0618)
3 reactions.
The model file names no subsystems; reactions are grouped by the subsystem or pathway that their identifiers have in BiGG, VMH, KEGG or MetaCyc, so a group may be only a fragment of its pathway.

1. D-Glucuronolactone:NAD+ oxidoreductase (rxn02122), EC 1.2.1.3
   2 H2O + NAD + Glucurone -> NADH + 3 H+ + D-Glucarate  (cytosol)

2. rxn07486, EC 2.7.1.69
   L-Ascorbate + H+ + Protein N-pros-phosphohistidine -> Protein histidine + L-Ascorbate 6-phosphate  (cytosol)

3. rxn07489, EC 3.1.3.-
   H2O + L-Galactose 1-phosphate -> Phosphate + H+ + L-Galactose  (cytosol)